Purine metabolism - Salmonella enterica subsp. enterica serovar Tennessee
KEGG pathway senc00230
Organism: Salmonella enterica subsp. enterica serovar Tennessee (Prokaryotes > Bacteria > Enterobacteria > Salmonella)
Projected from a reference pathway through KEGG orthologs, so not all of it need apply to this organism.
Class: Metabolism > Nucleotide metabolism

De novo purine biosynthesis, PRPP + glutamine => IMP (module M00048, complete in this genome)
1) 5-Phospho-alpha-D-ribose 1-diphosphate + L-Glutamine => 5-Phosphoribosylamine. 5-Phosphoribosylamine + Diphosphate + L-Glutamate <=> L-Glutamine + 5-Phospho-alpha-D-ribose 1-diphosphate + H2O (R01072, EC 2.4.2.14). Catalysed by amidophosphoribosyltransferase: SEET0819_18905.
2) 5-Phosphoribosylamine => 5'-Phosphoribosylglycinamide. ATP + 5-Phosphoribosylamine + Glycine <=> ADP + Orthophosphate + 5'-Phosphoribosylglycinamide (R04144, EC 6.3.4.13). Catalysed by phosphoribosylamine---glycine ligase: SEET0819_04670.
3) 5'-Phosphoribosylglycinamide => 5'-Phosphoribosyl-N-formylglycinamide. 10-Formyltetrahydrofolate + 5'-Phosphoribosylglycinamide <=> Tetrahydrofolate + 5'-Phosphoribosyl-N-formylglycinamide (R04325, EC 2.1.2.2). Catalysed by phosphoribosylglycinamide formyltransferase 1: purN (SEET0819_19960). Alternatively: Formate + ATP + 5'-Phosphoribosylglycinamide <=> ADP + Orthophosphate + 5'-Phosphoribosyl-N-formylglycinamide (R06974, EC 6.3.1.21). Catalysed by phosphoribosylglycinamide formyltransferase 2: SEET0819_16120.
4) 5'-Phosphoribosyl-N-formylglycinamide => 2-(Formamido)-N1-(5'-phosphoribosyl)acetamidine. ATP + 5'-Phosphoribosyl-N-formylglycinamide + L-Glutamine + H2O <=> ADP + Orthophosphate + 2-(Formamido)-N1-(5'-phosphoribosyl)acetamidine + L-Glutamate (R04463, EC 6.3.5.3). Catalysed by phosphoribosylformylglycinamidine synthase: SEET0819_20280.
5) 2-(Formamido)-N1-(5'-phosphoribosyl)acetamidine => Aminoimidazole ribotide. ATP + 2-(Formamido)-N1-(5'-phosphoribosyl)acetamidine <=> ADP + Orthophosphate + Aminoimidazole ribotide (R04208, EC 6.3.3.1). Catalysed by phosphoribosylformylglycinamidine cyclo-ligase: SEET0819_19955.
6) Aminoimidazole ribotide => 5-Carboxyamino-1-(5-phospho-D-ribosyl)imidazole. ATP + Aminoimidazole ribotide + HCO3- <=> ADP + Orthophosphate + 5-Carboxyamino-1-(5-phospho-D-ribosyl)imidazole (R07404, EC 6.3.4.18). Catalysed by 5-(carboxyamino)imidazole ribonucleotide synthase: SEET0819_09620.
7) 5-Carboxyamino-1-(5-phospho-D-ribosyl)imidazole <=> 1-(5-Phospho-D-ribosyl)-5-amino-4-imidazolecarboxylate (R07405, EC 5.4.99.18). Catalysed by 5-(carboxyamino)imidazole ribonucleotide mutase: purE (SEET0819_09625).
8) 1-(5-Phospho-D-ribosyl)-5-amino-4-imidazolecarboxylate <=> 1-(5'-Phosphoribosyl)-5-amino-4-(N-succinocarboxamide)-imidazole. ATP + 1-(5-Phospho-D-ribosyl)-5-amino-4-imidazolecarboxylate + L-Aspartate <=> ADP + Orthophosphate + 1-(5'-Phosphoribosyl)-5-amino-4-(N-succinocarboxamide)-imidazole (R04591, EC 6.3.2.6). Catalysed by phosphoribosylaminoimidazole-succinocarboxamide synthase: SEET0819_19885.
9) 1-(5'-Phosphoribosyl)-5-amino-4-(N-succinocarboxamide)-imidazole <=> 1-(5'-Phosphoribosyl)-5-amino-4-imidazolecarboxamide. 1-(5'-Phosphoribosyl)-5-amino-4-(N-succinocarboxamide)-imidazole <=> Fumarate + 1-(5'-Phosphoribosyl)-5-amino-4-imidazolecarboxamide (R04559, EC 4.3.2.2). Catalysed by adenylosuccinate lyase: SEET0819_12805.
10) 1-(5'-Phosphoribosyl)-5-amino-4-imidazolecarboxamide => 1-(5'-Phosphoribosyl)-5-formamido-4-imidazolecarboxamide. 10-Formyltetrahydrofolate + 1-(5'-Phosphoribosyl)-5-amino-4-imidazolecarboxamide <=> Tetrahydrofolate + 1-(5'-Phosphoribosyl)-5-formamido-4-imidazolecarboxamide (R04560, EC 2.1.2.3). Catalysed by phosphoribosylaminoimidazolecarboxamide formyltransferase / IMP cyclohydrolase: purH (SEET0819_04675).
11) 1-(5'-Phosphoribosyl)-5-formamido-4-imidazolecarboxamide <=> IMP. IMP + H2O <=> 1-(5'-Phosphoribosyl)-5-formamido-4-imidazolecarboxamide (R01127, EC 3.5.4.10). Catalysed by phosphoribosylaminoimidazolecarboxamide formyltransferase / IMP cyclohydrolase: purH.

Guanine ribonucleotide biosynthesis, IMP => GDP,GTP (module M00050, complete in this genome)
1) IMP => Xanthosine 5'-phosphate. IMP + NAD+ + H2O <=> Xanthosine 5'-phosphate + NADH + H+ (R01130, EC 1.1.1.205). Catalysed by IMP dehydrogenase: SEET0819_20000.
2) Xanthosine 5'-phosphate => GMP. ATP + Xanthosine 5'-phosphate + Ammonia <=> AMP + Diphosphate + GMP (R01230, EC 6.3.5.2). Catalysed by GMP synthase (glutamine-hydrolysing): SEET0819_19640, guaA (SEET0819_19995). Alternatively: ATP + Xanthosine 5'-phosphate + L-Glutamine + H2O <=> AMP + Diphosphate + GMP + L-Glutamate (R01231, EC 6.3.5.2). Catalysed by GMP synthase (glutamine-hydrolysing): SEET0819_19640, guaA.
3) GMP <=> GDP. ATP + GMP <=> ADP + GDP (R00332, EC 2.7.4.8). Catalysed by guanylate kinase: gmk (SEET0819_02495).
4) GDP <=> GTP. ATP + GDP <=> ADP + GTP (R00330, EC 2.7.4.6). Catalysed by nucleoside-diphosphate kinase: SEET0819_20080.

Adenine ribonucleotide biosynthesis, IMP => ADP,ATP (module M00049, complete in this genome)
1) IMP => N6-(1,2-Dicarboxyethyl)-AMP. GTP + IMP + L-Aspartate <=> GDP + Orthophosphate + N6-(1,2-Dicarboxyethyl)-AMP (R01135, EC 6.3.4.4). Catalysed by adenylosuccinate synthase: SEET0819_05705.
2) N6-(1,2-Dicarboxyethyl)-AMP => AMP. N6-(1,2-Dicarboxyethyl)-AMP <=> Fumarate + AMP (R01083, EC 4.3.2.2). Catalysed by adenylosuccinate lyase: SEET0819_12805.
3) AMP <=> ADP. ATP + AMP <=> 2 ADP (R00127, EC 2.7.4.3). Catalysed by adenylate kinase: adk (SEET0819_09395).
4) ADP <=> ATP. ATP + NDP <=> ADP + Nucleoside triphosphate (R00331, EC 2.7.4.6). Catalysed by nucleoside-diphosphate kinase: SEET0819_20080.

Deoxyribonucleotide biosynthesis, ADP/GDP/CDP/UDP => dATP/dGTP/dCTP/dUTP (module M00053, complete in this genome)
1) ADP => dADP. dADP + Thioredoxin disulfide + H2O <=> Thioredoxin + ADP (R02017, EC 1.17.4.1). Catalysed by ribonucleoside-diphosphate reductase alpha chain: SEET0819_18475, SEET0819_20850; ribonucleoside-diphosphate reductase beta chain: SEET0819_18480, SEET0819_20855.
2) dADP <=> dATP. ATP + dADP <=> ADP + dATP (R01137, EC 2.7.4.6). Catalysed by nucleoside-diphosphate kinase: SEET0819_20080.
3) New starting compound: GDP => dGDP. dGDP + Thioredoxin disulfide + H2O <=> GDP + Thioredoxin (R02019, EC 1.17.4.1). Catalysed by ribonucleoside-diphosphate reductase alpha chain: SEET0819_18475, SEET0819_20850; ribonucleoside-diphosphate reductase beta chain: SEET0819_18480, SEET0819_20855.
4) dGDP <=> dGTP. ATP + dGDP <=> ADP + dGTP (R01857, EC 2.7.4.6). Catalysed by nucleoside-diphosphate kinase: SEET0819_20080.
5) New starting compound: CDP => dCDP. dCDP + Thioredoxin disulfide + H2O <=> Thioredoxin + CDP (R02024, EC 1.17.4.1). Catalysed by ribonucleoside-diphosphate reductase alpha chain: SEET0819_18475, SEET0819_20850; ribonucleoside-diphosphate reductase beta chain: SEET0819_18480, SEET0819_20855.
6) dCDP => dCTP. ATP + dCDP <=> ADP + dCTP (R02326, EC 2.7.4.6). Catalysed by nucleoside-diphosphate kinase: SEET0819_20080.
7) New starting compound: UDP => dUDP. dUDP + Thioredoxin disulfide + H2O <=> Thioredoxin + UDP (R02018, EC 1.17.4.1). Catalysed by ribonucleoside-diphosphate reductase alpha chain: SEET0819_18475, SEET0819_20850; ribonucleoside-diphosphate reductase beta chain: SEET0819_18480, SEET0819_20855.
8) dUDP => dUTP. ATP + dUDP <=> ADP + dUTP (R02331, EC 2.7.4.6). Catalysed by nucleoside-diphosphate kinase: SEET0819_20080.

Adenine ribonucleotide degradation, AMP => Urate (module M00958, partly present)
1) AMP => IMP. Reaction R00181. No gene is listed for this step.
2) IMP => Inosine. IMP + H2O <=> Inosine + Orthophosphate (R01126, EC 3.1.3.5, 3.1.3.-). Catalysed by 5'-nucleotidase: SEET0819_10375; 5'/3'-nucleotidase: surE (SEET0819_21470); 5'-nucleotidase / UDP-sugar diphosphatase: ushA (SEET0819_09425); GMP/IMP 5'-nucleotidase: SEET0819_01075.
3) From the substrate of step 1: AMP => Adenosine. AMP + H2O <=> Adenosine + Orthophosphate (R00183, EC 3.1.3.5). Catalysed by 5'-nucleotidase: SEET0819_10375; 5'/3'-nucleotidase: surE; 5'-nucleotidase / UDP-sugar diphosphatase: ushA.
4) Adenosine => Inosine. Adenosine + H2O <=> Inosine + Ammonia (R01560, EC 3.5.4.4). Catalysed by adenosine deaminase: SEET0819_13975; purine-nucleoside/S-methyl-5'-thioadenosine phosphorylase / adenosine deaminase: SEET0819_20495.
5) Inosine <=> Hypoxanthine. Inosine + Orthophosphate <=> Hypoxanthine + alpha-D-Ribose 1-phosphate (R01863, EC 2.4.2.1). Catalysed by purine-nucleoside phosphorylase: SEET0819_19560; purine-nucleoside phosphorylase: deoD (SEET0819_06760); purine-nucleoside/S-methyl-5'-thioadenosine phosphorylase / adenosine deaminase: SEET0819_20495; purine/pyrimidine-nucleoside phosphorylase: SEET0819_08915.
6) Hypoxanthine => Xanthine. Reaction R01768 or R01769. No gene is listed for this step.
7) Xanthine => Urate. Reaction R02103 or R02107. No gene is listed for this step.

Guanine ribonucleotide degradation, GMP => Urate (module M00959, partly present)
1) GMP => Guanosine. GMP + H2O <=> Guanosine + Orthophosphate (R01227, EC 3.1.3.5, 3.1.3.-). Catalysed by 5'-nucleotidase: SEET0819_10375; 5'/3'-nucleotidase: surE; 5'-nucleotidase / UDP-sugar diphosphatase: ushA; GMP/IMP 5'-nucleotidase: SEET0819_01075.
2) Guanosine <=> Guanine. Guanosine + Orthophosphate <=> Guanine + alpha-D-Ribose 1-phosphate (R02147, EC 2.4.2.1). Catalysed by purine-nucleoside phosphorylase: SEET0819_19560; purine-nucleoside phosphorylase: deoD; purine-nucleoside/S-methyl-5'-thioadenosine phosphorylase / adenosine deaminase: SEET0819_20495; purine/pyrimidine-nucleoside phosphorylase: SEET0819_08915.
3) Guanine => Xanthine. Reaction R01676. No gene is listed for this step.
4) Xanthine => Urate. Reaction R02103 or R02107. No gene is listed for this step.

Further reactions
- 5-Hydroxyisourate => 5-Hydroxy-2-oxo-4-ureido-2,5-dihydro-1H-imidazole-5-carboxylate. 5-Hydroxyisourate + H2O <=> 5-Hydroxy-2-oxo-4-ureido-2,5-dihydro-1H-imidazole-5-carboxylate (R06601, EC 3.5.2.17). Catalysed by 5-hydroxyisourate hydrolase: SEET0819_12145.
- (S)-Allantoin <=> Allantoate. (S)-Allantoin + H2O <=> Allantoate (R02425, EC 3.5.2.5). Catalysed by allantoinase: SEET0819_09570.
- D-Ribose 5-phosphate => 5-Phospho-alpha-D-ribose 1-diphosphate. ATP + D-Ribose 5-phosphate <=> AMP + 5-Phospho-alpha-D-ribose 1-diphosphate (R01049, EC 2.7.6.1). Catalysed by ribose-phosphate pyrophosphokinase: SEET0819_15645.
- 1-(5'-Phosphoribosyl)-5-amino-4-imidazolecarboxamide <=> 5-Amino-4-imidazolecarboxyamide. 1-(5'-Phosphoribosyl)-5-amino-4-imidazolecarboxamide + Diphosphate <=> 5-Amino-4-imidazolecarboxyamide + 5-Phospho-alpha-D-ribose 1-diphosphate (R04378, EC 2.4.2.7). Catalysed by adenine phosphoribosyltransferase: SEET0819_09370.
- AMP => Adenine. AMP + H2O <=> Adenine + D-Ribose 5-phosphate (R00182, EC 3.2.2.4). Catalysed by AMP nucleosidase: SEET0819_17115; pyrimidine/purine-5'-nucleotide nucleosidase: SEET0819_21710.
- Hypoxanthine => IMP. IMP + Diphosphate <=> Hypoxanthine + 5-Phospho-alpha-D-ribose 1-diphosphate (R01132, EC 2.4.2.8). Catalysed by hypoxanthine phosphoribosyltransferase: SEET0819_07745.
- Adenine <=> Deoxyadenosine. Deoxyadenosine + Orthophosphate <=> Adenine + 2-Deoxy-D-ribose 1-phosphate (R02557, EC 2.4.2.1). Catalysed by purine-nucleoside phosphorylase: SEET0819_19560; purine-nucleoside phosphorylase: deoD.
- dAMP <=> dADP. ATP + dAMP <=> ADP + dADP (R01547, EC 2.7.4.3). Catalysed by adenylate kinase: adk.
- dAMP <=> Deoxyadenosine. dAMP + H2O <=> Deoxyadenosine + Orthophosphate (R02088, EC 3.1.3.5, 3.1.3.89). Catalysed by 5'-nucleotidase: SEET0819_10375; 5'/3'-nucleotidase: surE; 5'-deoxynucleotidase: SEET0819_18750; 5'-nucleotidase / UDP-sugar diphosphatase: ushA.
- Deoxyadenosine => Deoxyinosine. Deoxyadenosine + H2O <=> Deoxyinosine + Ammonia (R02556, EC 3.5.4.4). Catalysed by adenosine deaminase: SEET0819_13975.
- Deoxyinosine <=> Hypoxanthine. Deoxyinosine + Orthophosphate <=> Hypoxanthine + 2-Deoxy-D-ribose 1-phosphate (R02748, EC 2.4.2.1). Catalysed by purine-nucleoside phosphorylase: SEET0819_19560; purine-nucleoside phosphorylase: deoD.
- AMP <=> Adenine. AMP + Diphosphate <=> Adenine + 5-Phospho-alpha-D-ribose 1-diphosphate (R00190, EC 2.4.2.7). Catalysed by adenine phosphoribosyltransferase: SEET0819_09370.
- Inosine <=> IMP. ATP + Inosine <=> ADP + IMP (R01131, EC 2.7.1.73). Catalysed by inosine kinase: SEET0819_09410.
- Adenosine <=> Adenine. Adenosine + Orthophosphate <=> Adenine + alpha-D-Ribose 1-phosphate (R01561, EC 2.4.2.1). Catalysed by purine-nucleoside phosphorylase: SEET0819_19560; purine-nucleoside phosphorylase: deoD; purine-nucleoside/S-methyl-5'-thioadenosine phosphorylase / adenosine deaminase: SEET0819_20495; purine/pyrimidine-nucleoside phosphorylase: SEET0819_08915.
- Xanthine => Xanthosine 5'-phosphate. Xanthosine 5'-phosphate + Diphosphate <=> Xanthine + 5-Phospho-alpha-D-ribose 1-diphosphate (R02142, EC 2.4.2.22, 2.4.2.8). Catalysed by hypoxanthine phosphoribosyltransferase: SEET0819_07745; xanthine phosphoribosyltransferase: SEET0819_08600.
- Xanthosine 5'-phosphate => Xanthosine. Xanthosine 5'-phosphate + H2O <=> Xanthosine + Orthophosphate (R02719, EC 3.1.3.5). Catalysed by 5'-nucleotidase: SEET0819_10375; 5'/3'-nucleotidase: surE; 5'-nucleotidase / UDP-sugar diphosphatase: ushA.
- Xanthosine <=> Xanthine. Xanthosine + Orthophosphate <=> Xanthine + alpha-D-Ribose 1-phosphate (R02297, EC 2.4.2.1). Catalysed by purine-nucleoside phosphorylase: SEET0819_19560; purine-nucleoside phosphorylase: deoD; purine/pyrimidine-nucleoside phosphorylase: SEET0819_08915.
- Allantoate => (S)-Ureidoglycine. Allantoate + H2O <=> (S)-Ureidoglycine + Ammonia + CO2 (R02423, EC 3.5.3.9). Catalysed by allantoate deiminase: SEET0819_09590.
- (S)-Ureidoglycine => (S)-Ureidoglycolate. (S)-Ureidoglycine + H2O <=> (S)-Ureidoglycolate + Ammonia (R05554, EC 3.5.3.26). Catalysed by (S)-ureidoglycine aminohydrolase: SEET0819_09585.
- (S)-Ureidoglycolate <=> Urea + Glyoxylate. (S)-Ureidoglycolate <=> Glyoxylate + Urea (R00776, EC 4.3.2.3). Catalysed by ureidoglycolate lyase: SEET0819_09535.
- (S)-Ureidoglycolate => Oxalureate. (S)-Ureidoglycolate + NAD+ <=> Oxalureate + NADH + H+ (R02935, EC 1.1.1.350). Catalysed by ureidoglycolate dehydrogenase (NAD+): SEET0819_09595.
- Oxalureate => Oxamate + Carbamoyl phosphate. Carbamoyl phosphate + Oxamate <=> Orthophosphate + Oxalureate (R02937, EC 2.1.3.5). Catalysed by oxamate carbamoyltransferase subunit AllF: SEET0819_09600; oxamate carbamoyltransferase subunit AllG: SEET0819_09605; oxamate carbamoyltransferase subunit AllH: SEET0819_09610.
- Carbamoyl phosphate => HCO3- + Ammonia. ATP + Ammonia + HCO3- <=> ADP + Carbamoyl phosphate + H2O (R00150, EC 2.7.2.2). Catalysed by carbamate kinase: SEET0819_06200, SEET0819_09615.
- (S)-Ureidoglycolate => Oxalureate. (S)-Ureidoglycolate + NADP+ <=> Oxalureate + NADPH + H+ (R02936, EC 1.1.1.154). Catalysed by ureidoglycolate dehydrogenase (NAD+): SEET0819_09595.
- P1,P4-Bis(5'-adenosyl)tetraphosphate => ADP. P1,P4-Bis(5'-adenosyl)tetraphosphate + H2O <=> 2 ADP (R00125, EC 3.6.1.41). Catalysed by bis(5'-nucleosyl)-tetraphosphatase (symmetrical): apaH (SEET0819_07325).
- ATP => AMP. ATP + H2O <=> AMP + Diphosphate (R00087, EC 3.6.1.9). Catalysed by nucleoside triphosphate diphosphatase: mazG (SEET0819_21605).
- ATP => 3',5'-Cyclic AMP. ATP <=> 3',5'-Cyclic AMP + Diphosphate (R00089, EC 4.6.1.1). Catalysed by adenylate cyclase, class 1: cyaA (SEET0819_03550).
- 3',5'-Cyclic AMP => AMP. 3',5'-Cyclic AMP + H2O <=> AMP (R00191, EC 3.1.4.53). Catalysed by 3',5'-cyclic-AMP phosphodiesterase: SEET0819_22925.
- ATP => dATP. ATP + Formate <=> dATP + CO2 + H2O (R11634, EC 1.1.98.6). Catalysed by ribonucleoside-triphosphate reductase (formate): SEET0819_06130.
- GMP => IMP. IMP + Ammonia + NADP+ <=> GMP + NADPH + H+ (R01134, EC 1.7.1.7). Catalysed by GMP reductase: SEET0819_07590.
- GMP <=> Guanosine. ATP + Guanosine <=> ADP + GMP (R01228, EC 2.7.1.73). Catalysed by inosine kinase: SEET0819_09410.
- Guanine => GMP. GMP + Diphosphate <=> Guanine + 5-Phospho-alpha-D-ribose 1-diphosphate (R01229, EC 2.4.2.22, 2.4.2.8). Catalysed by hypoxanthine phosphoribosyltransferase: SEET0819_07745; xanthine phosphoribosyltransferase: SEET0819_08600.
- dGTP => dGMP. dGTP + H2O <=> dGMP + Diphosphate (R01855, EC 3.6.1.-). Catalysed by XTP/dITP diphosphohydrolase: SEET0819_22495.
- dGMP <=> Deoxyguanosine. dGMP + H2O <=> Deoxyguanosine + Orthophosphate (R01968, EC 3.1.3.5, 3.1.3.89). Catalysed by 5'-nucleotidase: SEET0819_10375; 5'/3'-nucleotidase: surE; 5'-deoxynucleotidase: SEET0819_18750; 5'-nucleotidase / UDP-sugar diphosphatase: ushA.
- dGMP <=> dGDP. ATP + dGMP <=> ADP + dGDP (R02090, EC 2.7.4.8). Catalysed by guanylate kinase: gmk.
- N6-Succino-2-amino-2'-deoxyadenylate => dZMP. N6-Succino-2-amino-2'-deoxyadenylate <=> dZMP + Fumarate (R12851, EC 4.3.2.2). Catalysed by adenylosuccinate lyase: SEET0819_12805.
- dZMP => dZDP. dZMP + ATP <=> dZDP + ADP (R12852, EC 2.7.4.8). Catalysed by guanylate kinase: gmk.
- dZDP => dZTP. dZDP + ATP <=> dZTP + ADP (R12853, EC 2.7.4.6). Catalysed by nucleoside-diphosphate kinase: SEET0819_20080.
- Deoxyguanosine <=> Guanine. Deoxyguanosine + Orthophosphate <=> Guanine + 2-Deoxy-D-ribose 1-phosphate (R01969, EC 2.4.2.1). Catalysed by purine-nucleoside phosphorylase: SEET0819_19560; purine-nucleoside phosphorylase: deoD.
- dGTP => Deoxyguanosine. dGTP + H2O <=> Deoxyguanosine + Triphosphate (R01856, EC 3.1.5.1). Catalysed by dGTPase: dgt (SEET0819_07970).
- GTP => GMP. GTP + H2O <=> GMP + Diphosphate (R00426, EC 3.6.1.9). Catalysed by nucleoside triphosphate diphosphatase: mazG.
- GTP => Guanosine 3'-diphosphate 5'-triphosphate. ATP + GTP <=> AMP + Guanosine 3'-diphosphate 5'-triphosphate (R00429, EC 2.7.6.5). Catalysed by GTP pyrophosphokinase: relA (SEET0819_21645); GTP diphosphokinase / guanosine-3',5'-bis(diphosphate) 3'-diphosphatase: SEET0819_02505.
- Guanosine 3'-diphosphate 5'-triphosphate <=> Guanosine 3',5'-bis(diphosphate). Guanosine 3'-diphosphate 5'-triphosphate + H2O <=> Guanosine 3',5'-bis(diphosphate) + Orthophosphate (R03409, EC 3.6.1.11, 3.6.1.40). Catalysed by exopolyphosphatase / guanosine-5'-triphosphate,3'-diphosphate pyrophosphatase: SEET0819_03420, SEET0819_19970.
- Guanosine 3',5'-bis(diphosphate) <=> GDP. Guanosine 3',5'-bis(diphosphate) + H2O <=> GDP + Diphosphate (R00336, EC 3.1.7.2). Catalysed by GTP diphosphokinase / guanosine-3',5'-bis(diphosphate) 3'-diphosphatase: SEET0819_02505.
- GTP => 3',5'-Cyclic GMP. GTP <=> 3',5'-Cyclic GMP + Diphosphate (R00434, EC 4.6.1.1). Catalysed by adenylate cyclase, class 1: cyaA.
- GTP => dGTP. GTP + Formate <=> dGTP + CO2 + H2O (R11633, EC 1.1.98.6). Catalysed by ribonucleoside-triphosphate reductase (formate): SEET0819_06130.
- ITP => IDP. ITP + H2O <=> IDP + Orthophosphate (R00719, EC 3.6.1.73). Catalysed by inosine/xanthosine triphosphatase: yjjX (SEET0819_06830).
- IDP <=> ITP. ATP + IDP <=> ADP + ITP (R00722, EC 2.7.4.6). Catalysed by nucleoside-diphosphate kinase: SEET0819_20080.
- ITP => IMP. ITP + H2O <=> IMP + Diphosphate (R00720, EC 3.6.1.66). Catalysed by XTP/dITP diphosphohydrolase: SEET0819_22495; nucleoside triphosphate diphosphatase: mazG.
- ADP-ribose => D-Ribose 5-phosphate. ADP-ribose + H2O <=> AMP + D-Ribose 5-phosphate (R01054, EC 3.6.1.13, 3.6.1.-). Catalysed by ADP-ribose diphosphatase: nudF (SEET0819_22935); ADP compounds hydrolase: nudE (SEET0819_01065).
- alpha-D-Ribose 1-phosphate <=> D-Ribose 5-phosphate (R01057, EC 5.4.2.2, 5.4.2.7). Catalysed by phosphoglucomutase: SEET0819_10460; phosphopentomutase: SEET0819_06755.
- XTP => Xanthosine 5'-phosphate. XTP + H2O <=> Xanthosine 5'-phosphate + Diphosphate (R02720, EC 3.6.1.66). Catalysed by XTP/dITP diphosphohydrolase: SEET0819_22495.
- dIDP <=> dITP. ATP + dIDP <=> ADP + dITP (R03530, EC 2.7.4.6). Catalysed by nucleoside-diphosphate kinase: SEET0819_20080.
- dITP => 2'-Deoxyinosine 5'-phosphate. dITP + H2O <=> 2'-Deoxyinosine 5'-phosphate + Diphosphate (R03531, EC 3.6.1.66). Catalysed by XTP/dITP diphosphohydrolase: SEET0819_22495.
- 2',3'-Cyclic AMP => 3'-AMP. 2',3'-Cyclic AMP + H2O <=> 3'-AMP (R03537, EC 3.1.4.16). Catalysed by 2',3'-cyclic-nucleotide 2'-phosphodiesterase / 3'-nucleotidase: cpdB (SEET0819_05885).
- 3'-AMP => Adenosine. 3'-AMP + H2O <=> Adenosine + Orthophosphate (R01562, EC 3.1.3.6). Catalysed by 2',3'-cyclic-nucleotide 2'-phosphodiesterase / 3'-nucleotidase: cpdB; 5'/3'-nucleotidase: surE.
- 2',3'-Cyclic GMP => Guanosine 3'-phosphate. 2',3'-Cyclic GMP + H2O <=> Guanosine 3'-phosphate (R05135, EC 3.1.4.16). Catalysed by 2',3'-cyclic-nucleotide 2'-phosphodiesterase / 3'-nucleotidase: cpdB.
- Guanosine 3'-phosphate => Guanosine. Guanosine 3'-phosphate + H2O <=> Guanosine + Orthophosphate (R02148, EC 3.1.3.6). Catalysed by 2',3'-cyclic-nucleotide 2'-phosphodiesterase / 3'-nucleotidase: cpdB; 5'/3'-nucleotidase: surE.
- Sulfate => Adenylyl sulfate. ATP + Sulfate <=> Diphosphate + Adenylyl sulfate (R00529, EC 2.7.7.4). Catalysed by sulfate adenylyltransferase subunit 1: cysN (SEET0819_21505); sulfate adenylyltransferase subunit 2: SEET0819_21510.
- Adenylyl sulfate => 3'-Phosphoadenylyl sulfate. ATP + Adenylyl sulfate <=> ADP + 3'-Phosphoadenylyl sulfate (R00509, EC 2.7.1.25). Catalysed by adenylylsulfate kinase: SEET0819_21500.

Modules complete in this genome
- De novo purine biosynthesis, PRPP + glutamine => IMP (M00048)
- Adenine ribonucleotide biosynthesis, IMP => ADP,ATP (M00049)
- Guanine ribonucleotide biosynthesis, IMP => GDP,GTP (M00050)
- Deoxyribonucleotide biosynthesis, ADP/GDP/CDP/UDP => dATP/dGTP/dCTP/dUTP (M00053)
- PRPP biosynthesis, ribose-5P => PRPP (M00005)
